Oxidative Phosphorylation in Serratia fonticola DSM 4576
Subsystem of EMBL GEMs Serratia fonticola DSM 4576, a genome-scale metabolic model of Serratia fonticola DSM 4576. It holds 54 reactions and 76 genes.
The model file names no subsystems; reactions are grouped by the subsystem or pathway that their identifiers have in BiGG, VMH, KEGG or MetaCyc, so a group may be only a fragment of its pathway.

- ADP [cytosol] + Phosphate [cytosol] + 4 H+ [periplasm] → ATP [cytosol] + 3 H+ [cytosol] + H2O [cytosol]. ATP synthase (four protons for one ATP) (periplasm) (EC 3.6.3.14), encoded by (atpE and WN53_RS07795 and atpG and atpA and atpB and atpF and atpH and atpD) or (atpE and WN53_RS07795 and atpG and atpA and atpI and atpB and atpF and atpH and atpD).
- ATP [cytosol] + H2O [cytosol] + Calcium [extracellular space] → ADP [cytosol] + Calcium [cytosol] + H+ [cytosol] + Phosphate [cytosol]. Calcium transport via ABC system (EC 3.6.3.8), encoded by WN53_RS11670.
- 2 H+ [cytosol] + 0.5 O2 [cytosol] + Ubiquinol-8 [cytosol] → H2O [cytosol] + Ubiquinone-8 [cytosol] + 2 H+ [periplasm]. Cytochrome oxidase bd (ubiquinol-8: 2 protons) (periplasm), encoded by (cydB and cydA) or (cydB and WN53_RS23610).
- 4 H+ [cytosol] + 0.5 O2 [cytosol] + Ubiquinol-8 [cytosol] → H2O [cytosol] + Ubiquinone-8 [cytosol] + 4 H+ [periplasm]. Cytochrome oxidase bo3 (ubiquinol-8: 4 protons) (periplasm), encoded by cyoB and WN53_RS14260 and WN53_RS14265 and cyoA.
- Formate [cytosol] + 3 H+ [cytosol] + Ubiquinone-8 [cytosol] → CO2 [cytosol] + Ubiquinol-8 [cytosol] + 2 H+ [extracellular space]. Formate dehydrogenase (quinone-8: 2 protons) (EC 1.2.2.1), encoded by fdhF or (fdoI and fdxH and WP_024483268.1) or (WP_024482935.1 and fdxH and fdnI).
- 2 H+ [cytosol] + Ubiquinone-8 [cytosol] + Formate [periplasm] → Ubiquinol-8 [cytosol] + CO2 [periplasm] + H+ [periplasm]. Formate dehydrogenase (quinone-8) (periplasm), encoded by (fdoI and fdxH) or (fdoI and WP_024482935.1 and fdxH) or (fdoI and fdxH and WP_024483268.1) or (WP_021807289.1 and fdxH and fdnI) or (WP_024482935.1 and fdxH and fdnI).
- 2 H+ [cytosol] + Ubiquinone-8 [cytosol] + Formate [periplasm] → CO2 [cytosol] + Ubiquinol-8 [cytosol] + H+ [periplasm]. Formate dehydrogenase (quinone-8) (periplasm) (EC 1.2.2.1), encoded by (fdoI and fdxH and WP_024483268.1) or (WP_024482935.1 and fdxH and fdnI).
- Glycerol 3-phosphate + Ubiquinone-8 → Dihydroxyacetone phosphate + Ubiquinol-8 in the cytosol. Glycerol-3-phosphate dehydrogenase (ubiquinone-8), encoded by glpD or (glpC and glpB).
- Ubiquinone-8 [cytosol] + D-Glucose [periplasm] + H2O [periplasm] → Ubiquinol-8 [cytosol] + D-Gluconate [periplasm] + H+ [periplasm]. Glucose dehydrogenase (ubiquinone-8 as acceptor) (periplasm), encoded by WN53_RS17410.
- 2 H+ [cytosol] + H2 [cytosol] + Ubiquinone-8 [cytosol] → Ubiquinol-8 [cytosol] + 2 H+ [extracellular space]. Hydrogenase (ubiquinone-8: 2 protons), encoded by hybO and hybC.
- 2 H+ [cytosol] + H2 [cytosol] + Ubiquinone-8 [cytosol] → Ubiquinol-8 [cytosol] + 2 H+ [periplasm]. Hydrogenase (ubiquinone-8: 2 protons) (periplasm), encoded by (hybO and hybC) or (hybB and hybO and hybA and hybC).
- D-Lactate + Ubiquinone-8 → Pyruvate + Ubiquinol-8 in the cytosol. D-lactate dehydrogenase, encoded by dld.
- H2O + Pyruvate + Ubiquinone-8 → Acetate + CO2 + Ubiquinol-8 in the cytosol. Pyruvate oxidase, encoded by poxB.
- L-Lactate + Ubiquinone-8 → Pyruvate + Ubiquinol-8 in the cytosol. L-Lactate dehydrogenase (ubiquinone) (EC 1.1.2.3), encoded by lldD.
- 4 H+ [cytosol] + Nicotinamide adenine dinucleotide - reduced [cytosol] + Ubiquinone-8 [cytosol] → Nicotinamide adenine dinucleotide [cytosol] + Ubiquinol-8 [cytosol] + 3 H+ [periplasm]. NADH dehydrogenase (ubiquinone-8 & 3 protons) (periplasm) (EC 1.6.5.3), encoded by nuoK and nuoI and WN53_RS25630 and WN53_RS25635 and nuoN and nuoJ and nuoH and nuoF and nuoM and nuoL and nuoG and nuoC and WP_046808526.1.
- H+ + Nicotinamide adenine dinucleotide - reduced + Ubiquinone-8 → Nicotinamide adenine dinucleotide + Ubiquinol-8 in the cytosol. NADH dehydrogenase (ubiquinone-8 ), encoded by WN53_RS19310.
- H+ + Nicotinamide adenine dinucleotide phosphate - reduced + Ubiquinone-8 → Nicotinamide adenine dinucleotide phosphate + Ubiquinol-8 in the cytosol. NADPH Quinone Reductase (Ubiquinone-8), encoded by WN53_RS04160 or WN53_RS05405.
- Nicotinamide adenine dinucleotide + Nicotinamide adenine dinucleotide phosphate - reduced → Nicotinamide adenine dinucleotide - reduced + Nicotinamide adenine dinucleotide phosphate in the cytosol. NAD transhydrogenase (EC 1.6.1.3), encoded by sthA or (pntA and pntB).
- 2 H+ [cytosol] + Nitrate [cytosol] + Ubiquinol-8 [cytosol] → H2O [cytosol] + Nitrite [cytosol] + Ubiquinone-8 [cytosol] + 2 H+ [extracellular space]. Nitrate reductase (Ubiquinol-8), encoded by narH and WN53_RS23675 and narJ and narI.
- 5 H+ + 3 Nicotinamide adenine dinucleotide - reduced + Nitrite → 2 H2O + 3 Nicotinamide adenine dinucleotide + Ammonium in the cytosol. Nitrite Reductase (NADH) (EC 1.7.1.4), encoded by nirB and nirD.
- 2 H+ [cytosol] + Nitrate [cytosol] + Ubiquinol-8 [cytosol] → H2O [cytosol] + Nitrite [cytosol] + Ubiquinone-8 [cytosol] + 2 H+ [periplasm]. Nitrate reductase (Ubiquinol-8) (periplasm), encoded by narH and WN53_RS23675 and narJ and narI.
- H+ + Nicotinamide adenine dinucleotide phosphate - reduced + Ubiquinone → Nicotinamide adenine dinucleotide phosphate + Ubiquinol in the cytosol. QRr, encoded by WN53_RS24165.
- Nicotinamide adenine dinucleotide - reduced [cytosol] + Nicotinamide adenine dinucleotide phosphate [cytosol] + 2 H+ [extracellular space] → 2 H+ [cytosol] + Nicotinamide adenine dinucleotide [cytosol] + Nicotinamide adenine dinucleotide phosphate - reduced [cytosol]. NAD(P) transhydrogenase (EC 1.6.1.1), encoded by pntA and pntB.
- Nicotinamide adenine dinucleotide - reduced [cytosol] + Nicotinamide adenine dinucleotide phosphate [cytosol] + 2 H+ [periplasm] → 2 H+ [cytosol] + Nicotinamide adenine dinucleotide [cytosol] + Nicotinamide adenine dinucleotide phosphate - reduced [cytosol]. NAD(P) transhydrogenase (periplasm) (EC 1.6.1.1), encoded by pntA and pntB.
- H+ + Nicotinamide adenine dinucleotide phosphate - reduced + Oxidized thioredoxin → Nicotinamide adenine dinucleotide phosphate + Reduced thioredoxin in the cytosol. Thioredoxin reductase (NADPH) (EC 1.8.1.9), encoded by trxC or WN53_RS25980 or trxB or (trxA and trxB) or (trxC and trxB).
- 2 H+ [cytosol] + Menaquinol 8 [cytosol] + 0.5 O2 [cytosol] → H2O [cytosol] + Menaquinone 8 [cytosol] + 2 H+ [periplasm]. Cytochrome oxidase bd (menaquinol-8: 2 protons) (periplasm), encoded by cydB and cydA.
- Formate [cytosol] + 3 H+ [cytosol] + Menaquinone 8 [cytosol] → CO2 [cytosol] + Menaquinol 8 [cytosol] + 2 H+ [extracellular space]. Formate Dehydrogenase (menaquinone-8: 2 protons) (EC 1.2.2.1), encoded by (fdoI and fdxH and WP_024483268.1) or (WP_024482935.1 and fdxH and fdnI).
- Menaquinol 8 [cytosol] + Dimethyl sulfoxide [extracellular space] → Menaquinone 8 [cytosol] + Dimethyl sulfide [extracellular space] + H2O [extracellular space]. Dimethyl sulfoxide reductase (Menaquinol 8), encoded by torA and WN53_RS25030.
- 2 H+ [cytosol] + Menaquinone 8 [cytosol] + Formate [periplasm] → Menaquinol 8 [cytosol] + CO2 [periplasm] + H+ [periplasm]. Formate Dehydrogenase (menaquinone-8) (periplasm), encoded by (fdoI and fdxH) or (fdoI and WP_024482935.1 and fdxH) or (fdoI and fdxH and WP_024483268.1) or (WP_021807289.1 and fdxH and fdnI) or (WP_024482935.1 and fdxH and fdnI).
- Menaquinol 8 [cytosol] + Dimethyl sulfoxide [periplasm] → Menaquinone 8 [cytosol] + Dimethyl sulfide [periplasm] + H2O [periplasm]. Dimethyl sulfoxide reductase (Menaquinol 8) (periplasm), encoded by torA and WN53_RS25030.
- 2 H+ [cytosol] + Menaquinone 8 [cytosol] + Formate [periplasm] → CO2 [cytosol] + Menaquinol 8 [cytosol] + H+ [periplasm]. Formate Dehydrogenase (menaquinone-8) (periplasm) (EC 1.2.2.1), encoded by (fdoI and fdxH and WP_024483268.1) or (WP_024482935.1 and fdxH and fdnI).
- 2 H+ [cytosol] + Menaquinol 8 [cytosol] + Nitrate [cytosol] → H2O [cytosol] + Menaquinone 8 [cytosol] + Nitrite [cytosol] + 2 H+ [extracellular space]. Nitrate reductase (Menaquinol-8), encoded by narH and WN53_RS23675 and narJ and narI.
- Glycerol 3-phosphate + Menaquinone 8 → Dihydroxyacetone phosphate + Menaquinol 8 in the cytosol. Glycerol-3-phosphate dehydrogenase (menaquinone-8), encoded by glpC and glpB.
- 2 H+ [cytosol] + Menaquinol 8 [cytosol] + Nitrate [cytosol] → H2O [cytosol] + Menaquinone 8 [cytosol] + Nitrite [cytosol] + 2 H+ [periplasm]. Nitrate reductase (Menaquinol-8) (periplasm), encoded by narH and WN53_RS23675 and narJ and narI.
- 2 H+ [cytosol] + H2 [cytosol] + Menaquinone 8 [cytosol] → Menaquinol 8 [cytosol] + 2 H+ [periplasm]. Hydrogenase (menaquinone8: 2 protons) (periplasm), encoded by (hybO and hybC) or (hybB and hybO and hybA and hybC).
- Menaquinol 8 [cytosol] + H+ [extracellular space] + Trimethylamine N-oxide [extracellular space] → Menaquinone 8 [cytosol] + H2O [extracellular space] + Trimethylamine [extracellular space]. Trimethylamine N-oxide reductase (menaquinol 8), encoded by (torA and torC) or (torA and WN53_RS25030).
- L-Lactate + Menaquinone 8 → Menaquinol 8 + Pyruvate in the cytosol. L-Lactate dehydrogenase (menaquinone) (EC 1.1.2.3), encoded by lldD.
- Menaquinol 8 [cytosol] + H+ [periplasm] + Trimethylamine N-oxide [periplasm] → Menaquinone 8 [cytosol] + H2O [periplasm] + Trimethylamine [periplasm]. Trimethylamine N-oxide reductase (menaquinol 8) (periplasm), encoded by (torA and torC) or (torA and WN53_RS25030).
- H+ + Menaquinone 8 + Nicotinamide adenine dinucleotide - reduced → Menaquinol 8 + Nicotinamide adenine dinucleotide in the cytosol. NADH dehydrogenase (menaquinone-8 & 0 protons), encoded by WN53_RS19310.
- 4 H+ [cytosol] + Menaquinone 8 [cytosol] + Nicotinamide adenine dinucleotide - reduced [cytosol] → Menaquinol 8 [cytosol] + Nicotinamide adenine dinucleotide [cytosol] + 3 H+ [periplasm]. NADH dehydrogenase (menaquinone-8 & 3 protons) (periplasm) (EC 1.6.5.3), encoded by nuoK and nuoI and WN53_RS25630 and WN53_RS25635 and nuoN and nuoJ and nuoH and nuoF and nuoM and nuoL and nuoG and nuoC and WP_046808526.1.
- H+ + Menaquinone 8 + Nicotinamide adenine dinucleotide phosphate - reduced → Menaquinol 8 + Nicotinamide adenine dinucleotide phosphate in the cytosol. NADPH Quinone Reductase (Menaquinone-8), encoded by WN53_RS04160.
- 2-Demethylmenaquinol 8 [cytosol] + Dimethyl sulfoxide [extracellular space] → 2-Demethylmenaquinone 8 [cytosol] + Dimethyl sulfide [extracellular space] + H2O [extracellular space]. Dimethyl sulfoxide reductase (Demethylmenaquinol 8), encoded by torA and WN53_RS25030.
- 2-Demethylmenaquinone 8 + Glycerol 3-phosphate → 2-Demethylmenaquinol 8 + Dihydroxyacetone phosphate in the cytosol. Glycerol-3-phosphate dehydrogenase (demethylmenaquinone-8) (EC 1.1.99.5), encoded by glpC and glpB.
- 2-Demethylmenaquinol 8 [cytosol] + Dimethyl sulfoxide [periplasm] → 2-Demethylmenaquinone 8 [cytosol] + Dimethyl sulfide [periplasm] + H2O [periplasm]. Dimethyl sulfoxide reductase (Demethylmenaquinol 8) (periplasm), encoded by torA and WN53_RS25030.
- 2-Demethylmenaquinone 8 [cytosol] + 2 H+ [cytosol] + H2 [cytosol] → 2-Demethylmenaquinol 8 [cytosol] + 2 H+ [extracellular space]. Hydrogenase (Demethylmenaquinone-8: 2 protons) (EC 1.18.99.1), encoded by hybO and hybC.
- 2-Demethylmenaquinol 8 [cytosol] + Tetrathionate [periplasm] → 2-Demethylmenaquinone 8 [cytosol] + 2 H+ [periplasm] + 2 Thiosulfate [periplasm]. Tetrathionate Dehydrogenase Demethylmenaquinol 8 periplasm, no gene assigned.
- 2-Demethylmenaquinone 8 [cytosol] + 2 H+ [cytosol] + H2 [cytosol] → 2-Demethylmenaquinol 8 [cytosol] + 2 H+ [periplasm]. Hydrogenase (Demethylmenaquinone-8: 2 protons) (periplasm) (EC 1.18.99.1), encoded by (hybO and hybC) or (hybB and hybO and hybA and hybC).
- 2-Demethylmenaquinol 8 [cytosol] + H+ [extracellular space] + Trimethylamine N-oxide [extracellular space] → 2-Demethylmenaquinone 8 [cytosol] + H2O [extracellular space] + Trimethylamine [extracellular space]. Trimethylamine N-oxide reductase (demethylmenaquinol 8), encoded by (torA and torC) or (torA and WN53_RS25030).
- 2-Demethylmenaquinone 8 [cytosol] + 4 H+ [cytosol] + Nicotinamide adenine dinucleotide - reduced [cytosol] → 2-Demethylmenaquinol 8 [cytosol] + Nicotinamide adenine dinucleotide [cytosol] + 3 H+ [periplasm]. NADH dehydrogenase (demethylmenaquinone-8 & 3 protons) (periplasm) (EC 1.6.5.3), encoded by nuoK and nuoI and WN53_RS25630 and WN53_RS25635 and nuoN and nuoJ and nuoH and nuoF and nuoM and nuoL and nuoG and nuoC and WP_046808526.1.
- 2-Demethylmenaquinol 8 [cytosol] + H+ [periplasm] + Trimethylamine N-oxide [periplasm] → 2-Demethylmenaquinone 8 [cytosol] + H2O [periplasm] + Trimethylamine [periplasm]. Trimethylamine N-oxide reductase (demethylmenaquinol 8) (periplasm), encoded by (torA and torC) or (torA and WN53_RS25030).
- 2-Demethylmenaquinone 8 + H+ + Nicotinamide adenine dinucleotide - reduced → 2-Demethylmenaquinol 8 + Nicotinamide adenine dinucleotide in the cytosol. NADH dehydrogenase (demethylmenaquinone-8 & 0 protons), encoded by WN53_RS19310.
- 2-Demethylmenaquinone 8 + H+ + Nicotinamide adenine dinucleotide phosphate - reduced → 2-Demethylmenaquinol 8 + Nicotinamide adenine dinucleotide phosphate in the cytosol. NADPH Quinone Reductase (2-Demethylmenaquinone-8), encoded by WN53_RS04160.
- Fumarate + Ubiquinol-8 → Ubiquinone-8 + Succinate in the cytosol. Fumarate reductase, encoded by frdD and frdC and WN53_RS10215 and frdA.
- Ubiquinone-8 + Succinate → Fumarate + Ubiquinol-8 in the cytosol. Succinate dehydrogenase (irreversible), encoded by WN53_RS15770 and sdhA and sdhD and sdhC.

Genes: atpE, WN53_RS07795, atpG, atpA, atpB, atpF, atpH, atpD, atpI, WN53_RS11670, cydB, cydA, WN53_RS23610, cyoB, WN53_RS14260, WN53_RS14265, cyoA, torA, WN53_RS25030, fdhF, fdoI, fdxH, WP_024483268.1, WP_024482935.1, fdnI, WP_021807289.1, frdD, frdC, WN53_RS10215, frdA, glpD, glpC, glpB, WN53_RS17410, hybO, hybC, hybB, hybA, dld, lldD, WN53_RS19310, nuoK, nuoI, WN53_RS25630, WN53_RS25635, nuoN, nuoJ, nuoH, nuoF, nuoM, nuoL, nuoG, nuoC, WP_046808526.1, WN53_RS04160, WN53_RS05405, sthA, pntA, pntB, narH, WN53_RS23675, narJ, narI, nirB, nirD, poxB, WN53_RS24165, WN53_RS15770, sdhA, sdhD, sdhC, torC, trxC, WN53_RS25980, trxB, trxA